TBhypo2152Balanced (celawson87/reverseEcology): polyprenyl synthesis|Nonmevalonate Branch of Isoprenoid Biosynthesis|Isoprenoid Biosynthesis
Organism: an organism or community that the file does not name
6 reactions and 3 genes.

reaction | equation | compartment | EC | gene rule | PMID
2-Phospho-4-(cytidine 5'-diphospho)-2-C-methyl-D-erythritol | 2-phospho-4--cytidine5-diphospho-2-C-methyl-D-erythritol ⇌ 2-C-methyl-D-erythritol2-4-cyclodiphosphate + CMP | cytoplasm | 4.6.1.12 | kb|g.234891.CDS.373 | -
1-Deoxy-D-xylulose-5-phosphate isomeroreductase | NADP + 2-C-methyl-D-erythritol4-phosphate ⇌ H+ + NADPH + 1-deoxy-D-xylulose5-phosphate | cytoplasm | 1.1.1.267 | kb|g.234891.CDS.206 | -
isopentenyl-diphosphate:NAD(P)+ oxidoreductase | H+ + NADPH + 1-Hydroxy-2-methyl-2-butenyl 4-diphosphate → H2O + NADP + Isopentenyldiphosphate | cytoplasm | 1.17.1.2 | kb|g.234891.CDS.322 | -
dimethyallyl diphosphate:NADP+ oxidoreductase | H2O + NADP + DMAPP → H+ + NADPH + 1-Hydroxy-2-methyl-2-butenyl 4-diphosphate | cytoplasm | 1.17.1.2 | kb|g.234891.CDS.322 | -
1-hydroxy-2-methyl-2-(E)-butenyl 4-diphosphate reductase (ipdp) | H+ + NADH + 1-Hydroxy-2-methyl-2-butenyl 4-diphosphate → H2O + NAD + Isopentenyldiphosphate | cytoplasm | 1.17.1.2 | kb|g.234891.CDS.322 | -
1-hydroxy-2-methyl-2-(E)-butenyl 4-diphosphate reductase (dmpp) | H+ + NADH + 1-Hydroxy-2-methyl-2-butenyl 4-diphosphate → H2O + NAD + DMAPP | cytoplasm | 1.17.1.2 | kb|g.234891.CDS.322 | -

Genes: kb|g.234891.CDS.373, kb|g.234891.CDS.322, kb|g.234891.CDS.206